AGORA2 Escherichia coli O111 H11 str CFSAN001630: Valine, leucine, and isoleucine metabolism
Organism: Escherichia coli O111 H11 str CFSAN001630
29 reactions and 28 genes.

- 2 isobutyryl-CoA(4-) + O2 → 2 2-Methylprop-2-enoyl-CoA + 2 H2O in the cytosol. acyl-CoA dehydrogenase (Isobutiryl-CoA) (EC 1.3.8.1), encoded by CFSAN001630_RS19780.
- (R)-2,3-Dihydroxy-3-methylbutanoate → 3-methyl-2-oxobutanoate + H2O in the cytosol. dihydroxy-acid dehydratase (2,3-dihydroxy-3-methylbutanoate) (EC 4.2.1.9), encoded by 1232151.3.4859.peg.
- 3-Carboxy-3-hydroxy-4-methylpentanoate + CoA + H+ ⇌ 3-methyl-2-oxobutanoate + Acetyl-CoA + H2O in the cytosol. 3-methyl-2-oxobutanoate synthase (EC 2.3.3.13, 4.1.3.12), encoded by 1232151.3.4660.peg.
- 2-Oxoglutarate + L-valine ⇌ 3-methyl-2-oxobutanoate + L-glutamate in the cytosol. Valine Transaminase (EC 2.6.1.42, 2.6.1.6), encoded by 1232151.3.4860_18.peg.
- Pyruvate + L-valine ⇌ 3-methyl-2-oxobutanoate + L-alanine in the cytosol. Valine-pyruvate aminotransferase, reversible (EC 2.6.1.66), encoded by 1232151.3.5363.peg.
- 2-Oxoglutarate + L-isoleucine ⇌ 3-methyl-2-oxopentanoate + L-glutamate in the cytosol. Isoleucine Transaminase (EC 2.6.1.42), encoded by 1232151.3.4860_18.peg.
- 3-methyl-2-oxopentanoate + CoA + NAD+ → 2-methylbutanoyl-CoA(4-) + CO2 + NADH in the cytosol. 2-oxoisovalerate dehydrogenase (acylating; 3-methyl-2-oxopentanoate) (EC 1.2.1.25), no gene assigned.
- 2 2-methylbutanoyl-CoA(4-) + O2 → 2 2-methylcrotonoyl-CoA(4-) + 2 H2O in the cytosol. (S)-2-methylbutanoyl-CoA:oxygen 2,3-oxidoreductase (EC 1.3.8.1), encoded by CFSAN001630_RS19780.
- 2-Oxoglutarate + L-leucine ⇌ 4-methyl-2-oxopentanoate + L-glutamate in the cytosol. Leucine Transaminase (EC 2.6.1.42, 2.6.1.6, 2.6.1.67), encoded by 1232151.3.4860_18.peg.
- 4-methyl-2-oxopentanoate + CoA + NAD+ ⇌ CO2 + Isovaleryl-CoA + NADH in the cytosol. 2-oxoisovalerate dehydrogenase (acylating; 4-methyl-2-oxopentaoate) (EC 1.2.1.25), no gene assigned.
- 3-hydroxy-2-methylpropanoate + NAD+ → 2-methyl-3-oxopropanoate + H+ + NADH in the cytosol. 3 hydroxyisobutyrate dehydrogenase (EC 1.1.1.31), encoded by CFSAN001630_RS04025 or CFSAN001630_RS17630.
- D-erythro-3-Methylmalate + NAD+ → 2-Oxobutanoate + CO2 + NADH in the cytosol. (2R,3S)-3-methylmalate:NAD+ oxidoreductase, encoded by 1232151.3.4661.peg.
- 2-Oxobutanoate + Hydroxy ethyl Thiamin diphosphate ⇌ (S)-2-Aceto-2-hydroxybutanoate + Thiamine diphosphate in the cytosol. (S)-2-Aceto-2-hydroxybutanoate pyruvate-lyase (carboxylating) (EC 2.2.1.6), encoded by 1232151.3.4253_6.peg or 1232151.3.4254_7.peg or 1232151.3.4654_7.peg or 1232151.3.4655_6.peg or 1232151.3.4861_7.peg or 1232151.3.4862_6.peg.
- (S)-2-Aceto-2-hydroxybutanoate ⇌ (R)-3-Hydroxy-3-methyl-2-oxopentanoate in the cytosol. (S)-2-Aceto-2-hydroxybutanoate isomerase (EC 1.1.1.86, 5.4.99.3), encoded by CFSAN001630_RS24950.
- (R)-2,3-Dihydroxy-3-methylpentanoate + NADP+ ⇌ (R)-3-Hydroxy-3-methyl-2-oxopentanoate + H+ + NADPH in the cytosol. (R)-2,3-Dihydroxy-3-methylpentanoate:NADP+ oxidoreductase (EC 1.1.1.86), encoded by CFSAN001630_RS24950.
- (S)-2-Aceto-2-hydroxybutanoate + H+ + NADPH ⇌ (R)-2,3-Dihydroxy-3-methylpentanoate + NADP+ in the cytosol. ketol-acid reductoisomerase (2-Acetolactate) (EC 1.1.1.86), encoded by 1232151.3.4856.peg.
- (R)-2,3-Dihydroxy-3-methylpentanoate → 3-methyl-2-oxopentanoate + H2O in the cytosol. Dihydroxy-acid dehydratase (2,3-dihydroxy-3-methylpentanoate) (EC 4.2.1.9), encoded by 1232151.3.4859.peg.
- H+ + Pyruvate + Thiamine diphosphate → CO2 + Hydroxy ethyl Thiamin diphosphate in the cytosol. pyruvatethiamin diphosphate acetaldehydetransferase (EC 2.2.1.6), encoded by ((CFSAN001630_RS23920 or CFSAN001630_RS24975 or CFSAN001630_RS21805) and (CFSAN001630_RS24980 or CFSAN001630_RS23925 or CFSAN001630_RS21800)) or CFSAN001630_RS12630.
- (S)-2-Acetolactate + Thiamine diphosphate ⇌ Hydroxy ethyl Thiamin diphosphate + Pyruvate in the cytosol. 2-Acetolactate pyruvate-lyase (carboxylating) (EC 2.2.1.6), encoded by 1232151.3.4253_6.peg or 1232151.3.4254_7.peg or 1232151.3.4654_7.peg or 1232151.3.4655_6.peg or 1232151.3.4861_7.peg or 1232151.3.4862_6.peg.
- S-Acetyldihydrolipoamide + Thiamine diphosphate → Hydroxy ethyl Thiamin diphosphate + lipoamide in the cytosol. Lipoamide synthase (EC 1.2.4.1), encoded by CFSAN001630_RS12630.
- 3-Carboxy-2-hydroxy-4-methylpentanoate + NAD+ ⇌ 3-Carboxy-4-methyl-2-oxopentanoate + H+ + NADH in the cytosol. 3-isopropylmalate dehydrogenase (EC 1.1.1.85), encoded by 1232151.3.4661.peg.
- 3-Carboxy-4-methyl-2-oxopentanoate + H+ → 4-methyl-2-oxopentanoate + CO2 in the cytosol. 2-Oxo-4-methyl-3-carboxypentanoate decarboxylation (EC 1.1.1.85), no gene assigned.
- 3-Carboxy-2-hydroxy-4-methylpentanoate ⇌ 2-Isopropylmaleate + H2O in the cytosol. 3-isopropylmalate dehydratase (EC 4.2.1.33), encoded by 1232151.3.4662_15.peg or 1232151.3.4663_16.peg.
- 2-Isopropylmaleate + H2O ⇌ 3-Carboxy-3-hydroxy-4-methylpentanoate in the cytosol. 2-isopropylmalate hydratase (EC 4.2.1.33), encoded by 1232151.3.4662_15.peg or 1232151.3.4663_16.peg.
- (R)-2,3-Dihydroxy-3-methylbutanoate + NADP+ ⇌ (S)-2-Acetolactate + H+ + NADPH in the cytosol. ketol-acid reductoisomerase (2,3-dihydroxy-3-methylbutanoate) (EC 1.1.1.86), encoded by 1232151.3.4856.peg.
- (S)-2-Acetolactate ⇌ 2-Oxo-3-hydroxyisovalerate in the cytosol. (S)-2-Acetolactate isomerase (EC 5.4.99.3, 1.1.1.86), encoded by 1232151.3.4856.peg.
- (R)-2,3-Dihydroxy-3-methylbutanoate + NADP+ ⇌ 2-Oxo-3-hydroxyisovalerate + H+ + NADPH in the cytosol. ketol-acid reductoisomerase (2,3-dihydroxy-3-methylbutanoate) (EC 1.1.1.86), encoded by 1232151.3.4856.peg.
- 2-methylacetoacetyl-CoA(4-) + CoA → Acetyl-CoA + Propanoyl-CoA in the cytosol. 2-Methylacetyl-CoA thiolase (EC 2.3.1.16), encoded by CFSAN001630_RS17625 or CFSAN001630_RS04020.
- H+ + (S)-methylmalonyl-CoA(5-) → CO2 + Propanoyl-CoA in the cytosol. Methylmalonyl Coenzyme A Decarboxylase (EC 4.1.1.9), encoded by CFSAN001630_RS08030.

Genes: CFSAN001630_RS24950, 1232151.3.4660.peg, 1232151.3.4253_6.peg, 1232151.3.4254_7.peg, 1232151.3.4654_7.peg, 1232151.3.4655_6.peg, 1232151.3.4861_7.peg, 1232151.3.4862_6.peg, CFSAN001630_RS23920, CFSAN001630_RS24975, CFSAN001630_RS21805, CFSAN001630_RS24980, CFSAN001630_RS23925, CFSAN001630_RS21800, CFSAN001630_RS12630, CFSAN001630_RS19780, 1232151.3.4856.peg, 1232151.3.4859.peg, CFSAN001630_RS04025, CFSAN001630_RS17630, 1232151.3.4860_18.peg, 1232151.3.4661.peg, 1232151.3.4662_15.peg, 1232151.3.4663_16.peg, CFSAN001630_RS17625, CFSAN001630_RS04020, CFSAN001630_RS08030, 1232151.3.5363.peg